One subsystem of Sty_STM_v1.0 (opencobra/cobratoolbox), a genome-scale metabolic model of Salmonella enterica subsp. enterica serovar Typhimurium str. LT2: 10 reactions and 34 genes.

1. acetate kinase, EC 2.7.2.1, 2.7.2.15
   ATP + Acetate <-> ADP + Acetyl-phosphate  (cytosol)
   Genes: tdcD or ackA or purT

2. phosphotransacetylase, EC 2.3.1.8
   Acetyl-CoA + Phosphate <-> Coenzyme-A + Acetyl-phosphate  (cytosol)
   Genes: pta or eutD

3. acetaldehyde dehydrogenase acetylating, EC 1.2.1.10
   Coenzyme-A + Acetaldehyde + Nicotinamide-adenine-dinucleotide <-> H + Acetyl-CoA + Nicotinamide-adenine-dinucleotide-reduced  (cytosol)
   Genes: adhE or eutE

4. D lactate dehydrogenase, EC 1.1.1.28
   D-Lactate + Nicotinamide-adenine-dinucleotide <-> Pyruvate + H + Nicotinamide-adenine-dinucleotide-reduced  (cytosol)
   Genes: dld or ldhA

5. alcohol dehydrogenase ethanol, EC 1.1.1.1, 1.1.1.71
   Ethanol + Nicotinamide-adenine-dinucleotide <-> Acetaldehyde + H + Nicotinamide-adenine-dinucleotide-reduced  (cytosol)
   Genes: STM1627 or adhP or adhE or eutG

6. pyruvate formate lyase, EC 2.3.1.54
   Pyruvate + Coenzyme-A -> Acetyl-CoA + Formate  (cytosol)
   Genes: (pflA and pflB) or (pflA and tdcE) or (pflD and pflC) or (pflF and pflE)

7. Formate hydrogen lyase
   H + Formate -> H2 + CO2  (cytosol)
   Genes: fdhF and (hycG and hycF and hycE and hycD and hycC and hycB) Closed in the default model.

8. acetyl CoA synthetase, EC 6.2.1.1
   ATP + Coenzyme-A + Acetate -> Diphosphate + Acetyl-CoA + AMP  (cytosol)
   Genes: acs

9. oxaloacetate decarboxylase, EC 1.1.1.38, 1.1.1.40, 4.1.1.3
   H + Oxaloacetate -> Pyruvate + CO2  (cytosol)
   Genes: eda

10. oxaloacetate decarboxylase sodium pump
   H [cytosol] + 2 Sodium [cytosol] + Oxaloacetate [cytosol] -> Pyruvate [cytosol] + 2 Sodium [periplasm] + CO2 [cytosol]
   Genes: (STM0054 and STM0055 and STM0056) or (oadB and oadA and oadG)

Genes: adhE, eutE, tdcD, ackA, purT, acs, fdhF, hycG, hycF, hycE, hycD, hycC, hycB, dld, ldhA, eda, pflA, pflB, tdcE, pflD, pflC, pflF, pflE, pta, eutD, STM1627, adhP, eutG, STM0054, STM0055, STM0056, oadB, oadA, oadG

Subsystem: Pyruvate Metabolism